tetrahydrofolate biosynthesis in an organism or community that the file does not name
Subsystem of GCA_003479805.1 (dienerlab/2026_strain_course), a genome-scale metabolic model of an organism or community that the file does not name. It holds 6 reactions and 4 genes.

reaction | equation | compartment | EC | gene rule | PMID
rxn00684_c0: 5,6,7,8-Tetrahydrofolate:NAD+ oxidoreductase | NAD + Tetrahydrofolate ⇌ H+ + NADH + Dihydrofolate | cytosol | 1.5.1.3 | QUHV01000001_1_52 or QUHV01000001_1_92 or QUHV01000007_1_73 or QUHV01000016_1_3 | -
rxn00686_c0: 5,6,7,8-Tetrahydrofolate:NADP+ oxidoreductase | NADP + Tetrahydrofolate ⇌ H+ + NADPH + Dihydrofolate | cytosol | 1.5.1.3 | QUHV01000001_1_52 or QUHV01000001_1_92 or QUHV01000007_1_73 or QUHV01000016_1_3 | -
rxn01601_c0: Dihydrofolate:NAD+ oxidoreductase | NAD + Dihydrofolate ⇌ H+ + NADH + Folate | cytosol | 1.5.1.3 | QUHV01000001_1_52 or QUHV01000001_1_92 or QUHV01000007_1_73 or QUHV01000016_1_3 | -
rxn01602_c0: Dihydrofolate:NADP+ oxidoreductase | H+ + NADPH + Folate → NADP + Dihydrofolate | cytosol | 1.5.1.3 | QUHV01000001_1_52 or QUHV01000001_1_92 or QUHV01000007_1_73 or QUHV01000016_1_3 | -
rxn12649_c0: 5,6,7,8-tetrahydrofolate:NADP+ oxidoreductase | 2 H+ + 2 NADPH + Folate → 2 NADP + Tetrahydrofolate | cytosol | 1.5.1.3 | QUHV01000001_1_52 or QUHV01000001_1_92 or QUHV01000007_1_73 or QUHV01000016_1_3 | -
rxn14120_c0: 5,6,7,8-Tetrahydrofolate:NAD+ oxidoreductase | 2 H+ + 2 NADH + Folate → 2 NAD + Tetrahydrofolate | cytosol | 1.5.1.3 | QUHV01000001_1_52 or QUHV01000001_1_92 or QUHV01000007_1_73 or QUHV01000016_1_3 | -

Genes: QUHV01000001_1_52, QUHV01000001_1_92, QUHV01000007_1_73, QUHV01000016_1_3